MetaCyc:NAD(P)/NADPH interconversion in Arabidopsis thaliana
Subsystem of Model Exported from COBRA Toolbox (emilpaulitz/PCM), a genome-scale metabolic model of Arabidopsis thaliana. It holds 4 reactions and 9 genes.

- Adenosine 5-triphosphate + Nicotinamide adenine dinucleotide => Nicotinamide adenine dinucleotide phosphate + Adenosine 5-diphosphate + H+, proton in the chloroplast. NAD kinase (EC 2.7.1.23), encoded by NADK2.
- Nicotinamide adenine dinucleotide + Nicotinamide adenine dinucleotide phosphate - reduced <=> Nicotinamide adenine dinucleotide - reduced + Nicotinamide adenine dinucleotide phosphate in the chloroplast. NADPH:NAD+ oxidoreductase (EC 1.6.1.1, 1.6.1.2, 1.6.1.3), no gene assigned.
- H2O, water + Nicotinamide adenine dinucleotide phosphate => Nicotinamide adenine dinucleotide + Orthophosphate in the chloroplast. NADP+ 2'-phosphohydrolase (EC 3.1.3.108), encoded by GRMZM5G839422_T01.CDS or GRMZM2G110063_T01.CDS or GRMZM2G110063_T02.CDS. Evidence and GPR from Uniprot or BRENDA
- Adenosine 5-triphosphate + Nicotinamide adenine dinucleotide - reduced => Nicotinamide adenine dinucleotide phosphate - reduced + Adenosine 5-diphosphate + H+, proton in the chloroplast. ATP:NADH 2'-phosphotransferase (EC 2.7.1.86), encoded by Potri.001G256100 or Potri.009G051500 or Potri.T085300 or Potri.011G104400 or Potri.T085900. Evidence and GPR from Uniprot or BRENDA

Genes: NADK2, GRMZM5G839422_T01.CDS, GRMZM2G110063_T01.CDS, GRMZM2G110063_T02.CDS, Potri.001G256100, Potri.009G051500, Potri.T085300, Potri.011G104400, Potri.T085900